One subsystem of filtered-Reactions.tbl (DriesClose/Validation-PaRMMoSaHN), a genome-scale metabolic model of an organism or community that the file does not name: 7 reactions and 3 genes.

1. Octanoyl-[acyl-carrier protein]:malonyl-[acyl-carrier-protein] C-acyltransferase (decarboxylating), EC 2.3.1.180
   H+ + Octanoyl-ACP + Malonyl-acyl-carrierprotein- -> CO2 + 3-oxodecanoyl-acp + ACP  (cytosol)
   Genes: MAHDIM_04390 or MAHDIM_04605 or MAHDIM_04625

2. Tetradecanoyl-[acyl-carrier protein]:malonyl-[acyl-carrier-protein] C-acyltransferase (decarboxylating), EC 2.3.1.180
   H+ + Myristoyl-ACP + Malonyl-acyl-carrierprotein- -> CO2 + 3-oxohexadecanoyl-acp + ACP  (cytosol)
   Genes: MAHDIM_04390 or MAHDIM_04605 or MAHDIM_04625

3. dodecanoyl-[acyl-carrier-protein]:malonyl-[acyl-carrier-protein] C-acyltransferase (decarboxylating), EC 2.3.1.180
   H+ + Dodecanoyl-ACP + Malonyl-acyl-carrierprotein- -> CO2 + 3-oxotetradecanoyl-acp + ACP  (cytosol)
   Genes: MAHDIM_04390 or MAHDIM_04605 or MAHDIM_04625

4. butyryl-[acyl-carrier protein]:malonyl-[acyl-carrier-protein] C-acyltransferase (decarboxylating), EC 2.3.1.180
   H+ + Butyryl-ACP + Malonyl-acyl-carrierprotein- -> CO2 + 3-Oxohexanoyl-[acp] + ACP  (cytosol)
   Genes: MAHDIM_04390 or MAHDIM_04605 or MAHDIM_04625

5. Acyl-[acyl-carrier-protein]:malonyl-[acyl-carrier-protein] C-acyltransferase (decarboxylating), EC 2.3.1.180
   H+ + Malonyl-acyl-carrierprotein- + Acetyl-ACP -> CO2 + Acetoacetyl-ACP + ACP  (cytosol)
   Genes: MAHDIM_04390 or MAHDIM_04605 or MAHDIM_04625

6. Decanoyl-[acyl-carrier protein]:malonyl-[acyl-carrier-protein] C-acyltransferase (decarboxylating), EC 2.3.1.180
   H+ + Decanoyl-ACP + Malonyl-acyl-carrierprotein- -> CO2 + 3-oxododecanoyl-acp + ACP  (cytosol)
   Genes: MAHDIM_04390 or MAHDIM_04605 or MAHDIM_04625

7. hexanoyl-[acyl-carrier protein]:malonyl-[acyl-carrier-protein] C-acyltransferase (decarboxylating), EC 2.3.1.180
   H+ + Hexanoyl-ACP + Malonyl-acyl-carrierprotein- -> CO2 + 3-oxooctanoyl-acp + ACP  (cytosol)
   Genes: MAHDIM_04390 or MAHDIM_04605 or MAHDIM_04625

Genes: MAHDIM_04390, MAHDIM_04605, MAHDIM_04625

Subsystem: petroselinate biosynthesis